Organism: Xanthomonas campestris
Category: Metabolite Pathway / Metabolic
Propagated by homology from SMP0001885

Reactions among these elements
1. acyl-[acp]  + Glycerol 3-phosphate => a holo-[acyl-carrier protein] + LysoPA(14:0/0:0); catalysed by glycerol-3-phosphate acyltransferase
2. CDP-DG(14:0/16:1(9Z)) + Glycerol 3-phosphate => PGP(14:0/16:1(9Z)) + Hydrogen Ion + Cytidine monophosphate; catalysed by CDP-diacylglycerol--glycerol-3-phosphate 3-phosphatidyltransferase
3. PG(14:0/16:1(9Z)) + PG(14:0/16:0) => Glycerol + CL(14:0/16:0/14:0/16:1(9Z)); catalysed by cardiolipin synthase
4. PA(14:0/16:0) + Hydrogen Ion + Cytidine triphosphate => Pyrophosphate + CDP-DG(14:0/16:0); catalysed by Phosphatidate cytidylyltransferase
5. Tetradecanoyl-CoA  + Glycerol 3-phosphate => Coenzyme A + LysoPA(14:0/0:0); catalysed by Glycerol-3-phosphate acyltransferase, glycerol-3-phosphate acyltransferase

Proteins
Glycerol-3-phosphate dehydrogenase [NAD(P)+]; Glycerol-3-phosphate acyltransferase; 1-acyl-sn-glycerol-3-phosphate acyltransferase; Phosphatidate cytidylyltransferase; Phosphatidylserine decarboxylase proenzyme; CDP-diacylglycerol--glycerol-3-phosphate 3-phosphatidyltransferase; Cardiolipin synthase B; Cardiolipin synthase; Pyruvate dehydrogenase

Genes in the diagram
gpsA, plsB, plsC, cdsA, psd, GGR62_002526, HG421_03625, LLE72_022925, clsB, GGR62_000620

Metabolites
8-Oxo-dGTP; acyl-[acp] ; a holo-[acyl-carrier protein]; Carbon dioxide; CDP-DG(14:0/16:0); CDP-DG(14:0/16:1(9Z)); CL(14:0/16:0/14:0/16:1(9Z)); Coenzyme A; Cytidine monophosphate; Cytidine triphosphate; Dihydroxyacetone phosphate; diphosphate; Ethanolamine; Glycerol; Glycerol 3-phosphate; Hydrogen Ion; L-Serine; LysoPA(14:0/0:0); NADP; NADPH; PA(14:0/16:0); PE(14:0/16:0); PG(14:0/16:0); PG(14:0/16:1(9Z)); PGP(14:0/16:1(9Z)); Phosphate; phosphatidate; Protein; PS(14:0/16:0); Pyrophosphate; Tetradecanoyl-CoA ; Water

Summary
Phospholipids are membrane components in E. coli. The major phospholipids of E. coli are phosphatidylethanolamine, phosphatidylglycerol, and cardiolipin. All phospholipids contain sn-glycerol-3-phosphate esterified with fatty acids at the sn-1 and sn-2 positions. The reaction starts from a glycerone phosphate (dihydroxyacetone phosphate) produced in glycolysis. The glycerone phosphate is transformed into an sn-glycerol 3-phosphate (glycerol 3 phosphate) by NADPH-driven glycerol-3-phosphate dehydrogenase. sn-Glycerol 3-phosphate is transformed to a 1-acyl-sn-glycerol 3-phosphate (lysophosphatidic acid). This can be achieved by an sn-glycerol-3-phosphate acyltransferase that interacts either with a long-chain acyl-CoA or with an acyl-[acp]. The 1-acyl-sn-glycerol 3-phosphate is transformed into a 1,2-diacyl-sn-glycerol 3-phosphate (phosphatidic acid) through a 1-acylglycerol-3-phosphate O-acyltransferase. This compound is then converted into a CPD-diacylglycerol through a CTP phosphatidate cytididyltransferase. CPD-diacylglycerol can be transformed either into an L-1-phosphatidylserine or an L-1-phosphatidylglycerol-phosphate through a phosphatidylserine synthase or a phosphatidylglycerophosphate synthase, respectively. The L-1-phosphatidylserine transforms into L-1-phosphatidylethanolamine through a phosphatidylserine decarboxylase. On the other hand, L-1-phosphatidylglycerol-phosphate gets transformed into an L-1-phosphatidyl-glycerol through a phosphatidylglycerophosphatase. These 2 products combine to produce a cardiolipin and an ethanolamine. The L-1 phosphatidyl-glycerol can also interact with cardiolipin synthase resulting in a glycerol and a cardiolipin.

Pathway: Phospholipid Biosynthesis CL(14:0/16:0/14:0/16:1(9Z)) (SMP0595579)